One subsystem of Serinicoccus-marinus (paromita98/RECONSTRUCTION-OF-GENOME-SCALE-METABOLIC-MODEL), a genome-scale metabolic model of Serinicoccus marinus: 19 reactions and 2 genes.

- CoA + 3-Oxoadipyl-CoA → Acetyl-CoA + Succinyl-CoA in the cytosol. Succinyl-CoA:acetyl-CoA C-acyltransferase (EC 2.3.1.9, 2.3.1.16), encoded by NZ_CP043808_1_2551709_2550459 or NZ_CP043808_1_568861_567644.
- Acetyl-CoA + Propionyl-CoA ⇌ CoA + 2-Methylacetoacetyl-CoA in the cytosol. acetyl-CoA:propanoyl-CoA 2-C-acetyltransferase (EC 2.3.1.9, 2.3.1.16), encoded by NZ_CP043808_1_2551709_2550459 or NZ_CP043808_1_568861_567644.
- Acetyl-CoA + Butyryl-CoA ⇌ CoA + 3-Oxohexanoyl-CoA in the cytosol. butanoyl-CoA:acetyl-CoA C-butanoyltransferase (EC 2.3.1.9, 2.3.1.16), encoded by NZ_CP043808_1_2551709_2550459 or NZ_CP043808_1_568861_567644.
- Acetyl-CoA + Octanoyl-CoA ⇌ CoA + 3-Oxodecanoyl-CoA in the cytosol. Octanoyl-CoA:acetyl-CoA C-acyltransferase (EC 2.3.1.9, 2.3.1.16), encoded by NZ_CP043808_1_2551709_2550459 or NZ_CP043808_1_568861_567644.
- Acetyl-CoA + Myristoyl-CoA ⇌ CoA + 3-Oxopalmitoyl-CoA in the cytosol. myristoyl-CoA:acetylCoA C-myristoyltransferase (EC 2.3.1.9, 2.3.1.16), encoded by NZ_CP043808_1_2551709_2550459 or NZ_CP043808_1_568861_567644.
- Acetyl-CoA + Decanoyl-CoA ⇌ CoA + 3-Oxododecanoyl-CoA in the cytosol. Decanoyl-CoA:acetyl-CoA C-acyltransferase (EC 2.3.1.9, 2.3.1.16), encoded by NZ_CP043808_1_2551709_2550459 or NZ_CP043808_1_568861_567644.
- Acetyl-CoA + Hexanoyl-CoA ⇌ CoA + 3-Oxooctanoyl-CoA in the cytosol. Hexanoyl-CoA:acetyl-CoA C-acyltransferase (EC 2.3.1.9, 2.3.1.16), encoded by NZ_CP043808_1_2551709_2550459 or NZ_CP043808_1_568861_567644.
- CoA + Benzoyl acetyl-CoA ⇌ H+ + Acetyl-CoA + Benzoyl-CoA in the cytosol. rxn03796 (EC 2.3.1.9, 2.3.1.16), encoded by NZ_CP043808_1_2551709_2550459 or NZ_CP043808_1_568861_567644.
- Acetyl-CoA + Acyl-CoA ⇌ CoA + 3-Oxoacyl-CoA in the cytosol. Acyl-CoA:acetyl-CoA C-acyltransferase (EC 2.3.1.9, 2.3.1.16), encoded by NZ_CP043808_1_2551709_2550459 or NZ_CP043808_1_568861_567644.
- Acetyl-CoA + Lauroyl-CoA ⇌ CoA + 3-Oxotetradecanoyl-CoA in the cytosol. Lauroyl-CoA:acetyl-CoA C-acyltransferase (EC 2.3.1.9, 2.3.1.16), encoded by NZ_CP043808_1_2551709_2550459 or NZ_CP043808_1_568861_567644.
- Acetyl-CoA + OPC6-CoA ⇌ CoA + 3-Oxo-OPC8-CoA in the cytosol. rxn07681 (EC 2.3.1.9, 2.3.1.16), encoded by NZ_CP043808_1_2551709_2550459 or NZ_CP043808_1_568861_567644.
- Acetyl-CoA + OPC4-CoA ⇌ CoA + 3-Oxo-OPC6-CoA in the cytosol. rxn07685 (EC 2.3.1.9, 2.3.1.16), encoded by NZ_CP043808_1_2551709_2550459 or NZ_CP043808_1_568861_567644.
- Acetyl-CoA + (+)-7-Isojasmonic acid CoA ⇌ CoA + 3-Oxo-OPC4-CoA in the cytosol. rxn07689 (EC 2.3.1.9, 2.3.1.16), encoded by NZ_CP043808_1_2551709_2550459 or NZ_CP043808_1_568861_567644.
- Acetyl-CoA + (4Z,7Z,10Z,13Z,16Z,19Z)-Docosahexaenoyl-CoA ⇌ CoA + (6Z,9Z,12Z,15Z,18Z,21Z)-3-Oxotetracosahexa-6,9,12,15,18,21-enoyl-CoA in the cytosol. rxn07727 (EC 2.3.1.9, 2.3.1.16), encoded by NZ_CP043808_1_2551709_2550459 or NZ_CP043808_1_568861_567644.
- Acetyl-CoA + (4Z,7Z,10Z,13Z,16Z)-Docosapentaenoyl-CoA ⇌ CoA + (6Z,9Z,12Z,15Z,18Z)-3-Oxotetracosapenta-6,9,12,15,18-enoyl-CoA in the cytosol. rxn07743 (EC 2.3.1.9, 2.3.1.16), encoded by NZ_CP043808_1_2551709_2550459 or NZ_CP043808_1_568861_567644.
- CoA + 7-Methyl-3-oxo-6-octenoyl-CoA ⇌ Acetyl-CoA + 5-Methylhex-4-enoyl-CoA in the cytosol. 7-methyl-3-oxo-6-octenoyl-CoA:acetyl-CoA C-acyltransferase (EC 2.3.1.9, 2.3.1.16), encoded by NZ_CP043808_1_2551709_2550459 or NZ_CP043808_1_568861_567644.
- CoA + 5-Methyl-3-oxo-4-hexenoyl-CoA ⇌ H+ + Acetyl-CoA + Dimethylacryloyl-CoA in the cytosol. 3-methylcrotonyl-CoA:acetyl-CoA C-acyltransferase (EC 2.3.1.9, 2.3.1.16), encoded by NZ_CP043808_1_2551709_2550459 or NZ_CP043808_1_568861_567644.
- CoA + 3alpha,7alpha-Dihydroxy-5beta-24-oxocholestanoyl-CoA → Propionyl-CoA + Chenodeoxyglycocholoyl-CoA in the cytosol. acetyl-CoA C-acyltransferase, putative / 3-ketoacyl-CoA thiolase, putative (EC 2.3.1.9, 2.3.1.16), encoded by NZ_CP043808_1_2551709_2550459 or NZ_CP043808_1_568861_567644.
- CoA + 3-Oxostearoyl-CoA → H+ + Acetyl-CoA + Palmitoyl-CoA in the cytosol. 3-ketoacyl-CoA thiolase (EC 2.3.1.9, 2.3.1.16), encoded by NZ_CP043808_1_2551709_2550459 or NZ_CP043808_1_568861_567644.

Genes: NZ_CP043808_1_2551709_2550459, NZ_CP043808_1_568861_567644

Subsystem: sitosterol degradation to androstenedione